AGORA2 Escherichia coli ATCC 8739: Glycolysis/gluconeogenesis
Organism: Escherichia coli ATCC 8739
38 reactions and 68 genes.

- Water + Salicin 6-phosphate -> 2-(Hydroxymethyl)phenol + D-Glucose 6-phosphate in the cytosol. 6-phospho-beta-glucosidase (EC 3.2.1.86), encoded by WP_001336277.1 or ECOLC_RS23075 or WP_000110364.1 or WP_000078747.1 or ECOLC_RS04300.
- D-Glucose 6-phosphate <-> beta-D-glucose 6-phosphate in the cytosol. alpha-D-Glucose 6-phosphate ketol-isomerase (EC 5.3.1.9), encoded by ECOLC_RS21530 or WP_000789986.1.
- beta-D-glucose 6-phosphate <-> D-Fructose 6-phosphate in the cytosol. beta-D-Glucose 6-phosphate ketol-isomerase (EC 5.3.1.9), encoded by ECOLC_RS21530 or WP_000789986.1.
- ATP + D-Fructose 6-phosphate -> ADP + D-Fructose 1,6-bisphosphate + proton in the cytosol. Phosphofructokinase (EC 2.7.1.11), encoded by 481805.6.2054_23.peg or 481805.6.4395_22.peg.
- D-Fructose 1,6-bisphosphate <-> Dihydroxyacetone phosphate + Glyceraldehyde 3-phosphate in the cytosol. Fructose-Bisphosphate Aldolase (EC 4.1.2.13), encoded by 481805.6.1656_4.peg or 481805.6.832_5.peg.
- Dihydroxyacetone phosphate <-> Glyceraldehyde 3-phosphate in the cytosol. Triose-Phosphate Isomerase (EC 5.3.1.1), encoded by 481805.6.4391_45.peg.
- Glyceraldehyde 3-phosphate + Nicotinamide adenine dinucleotide + hydrogenphosphate <-> 3-Phospho-D-glyceroyl phosphate + proton + Nicotinamide adenine dinucleotide - reduced in the cytosol. Glyceraldehyde-3-Phosphate Dehydrogenase (EC 1.2.1.12, 1.2.1.59), encoded by 481805.6.2396_11.peg.
- 3-Phospho-D-glyceroyl phosphate + Water -> 3-Phospho-D-glycerate + proton + hydrogenphosphate in the cytosol. Acylphosphatase (EC 3.6.1.7), encoded by ECOLC_RS14125.
- 3-Phospho-D-glycerate + ATP <-> 3-Phospho-D-glyceroyl phosphate + ADP in the cytosol. Phosphoglycerate Kinase (EC 2.7.2.3), encoded by 481805.6.831_30.peg.
- 3-Phospho-D-glyceroyl phosphate <-> 2,3-bisphosphonato-D-glycerate(5-) + proton in the cytosol. Diphosphoglyceromutase (EC 5.4.2.4), encoded by ECOLC_RS08520.
- D-Glycerate 2-phosphate <-> 3-Phospho-D-glycerate in the cytosol. Phosphoglycerate Mutase (EC 5.4.2.1, 5.4.2.11, 5.4.2.12), encoded by 481805.6.102_34.peg or 481805.6.3103_33.peg or 481805.6.3915_33.peg.
- D-Fructose 1,6-bisphosphate + Water -> D-Fructose 6-phosphate + hydrogenphosphate in the cytosol. Fructose-Bisphosphatase (EC 3.1.3.11), encoded by 481805.6.4043_8.peg or 481805.6.4385_10.peg or 481805.6.827_10.peg.
- D-Glucose 6-phosphate <-> D-Fructose 6-phosphate in the cytosol. Glucose-6-Phosphate Isomerase (EC 5.3.1.9), encoded by 481805.6.4290_27.peg.
- beta D-Glucose 1-phosphate <-> beta-D-glucose 6-phosphate in the cytosol. phosphoglucomutase (EC 5.4.2.2), encoded by (ECOLC_RS12365 or WP_000775794.1) or (WP_000775794.1 or ECOLC_RS12365).
- D-Glucose 1-phosphate <-> D-Glucose 6-phosphate in the cytosol. Phosphoglucomutase (EC 5.4.2.2, 5.4.2.5, 5.4.2.8), encoded by (ECOLC_RS15950 or WP_001297249.1) or (WP_000775794.1 or ECOLC_RS12365).
- Water + Salicin 6-phosphate -> 2-(Hydroxymethyl)phenol + beta-D-glucose 6-phosphate in the cytosol. Salicin 6 phosphate glucohydrolase (EC 3.2.1.86), encoded by ECOLC_RS05310 or (ECOLC_RS04300 or WP_000078747.1 or WP_000110364.1 or ECOLC_RS23075 or WP_001336277.1) or (WP_001336277.1 or ECOLC_RS23075 or ECOLC_RS04300 or WP_000110364.1 or WP_000078747.1).
- Arbutin 6-phosphate + Water -> D-Glucose 6-phosphate + Hydroquinone in the cytosol. Arbutin 6-phosphate glucohydrolase (EC 3.2.1.86), encoded by ECOLC_RS04300 or WP_000110364.1 or WP_000078747.1 or ECOLC_RS23075 or WP_001336277.1.
- Arbutin 6-phosphate + Water -> beta-D-glucose 6-phosphate + Hydroquinone in the cytosol. Arbutin 6-phosphate glucohydrolase (EC 3.2.1.86), encoded by ECOLC_RS05310 or (ECOLC_RS04300 or WP_000110364.1 or WP_000078747.1 or ECOLC_RS23075 or WP_001336277.1) or (WP_000110364.1 or WP_000078747.1 or ECOLC_RS04300 or ECOLC_RS23075 or WP_001336277.1).
- alpha-D-Hexose 1-phosphate <-> alpha-D-Hexose 6-phosphate in the cytosol. alpha-D-Hexose 1-phosphate 1,6-phosphomutase, encoded by ECOLC_RS12365 or WP_000775794.1.
- Ethanol + Nicotinamide adenine dinucleotide <-> Acetaldehyde + proton + Nicotinamide adenine dinucleotide - reduced in the cytosol. alcohol dehydrogenase (ethanol) (EC 1.1.1.1, 1.1.1.71), encoded by (ECOLC_RS00645 or WP_000645192.1 or ECOLC_RS22290 or WP_000855625.1 or WP_001058802.1 or ECOLC_RS12785 or ECOLC_RS20165 or ECOLC_RS11670 or ECOLC_RS17715) or (ECOLC_RS17715 or ECOLC_RS11670 or ECOLC_RS20165 or ECOLC_RS12785 or WP_001058802.1 or WP_000855625.1 or ECOLC_RS00645 or WP_000645192.1 or ECOLC_RS22290).
- Acetaldehyde + Water + Nicotinamide adenine dinucleotide -> Acetate + 2 proton + Nicotinamide adenine dinucleotide - reduced in the cytosol. Aldehyde Dehydrogenase (Acetaldehyde, NAD) (EC 1.2.1.3, 1.2.1.5), encoded by WP_000153502.1 or WP_000183978.1 or WP_000115916.1 or WP_001075671.1 or WP_000138627.1.
- Acetate + ATP + Coenzyme A -> Acetyl-CoA + AMP + Diphosphate in the cytosol. Acetyl Coenzyme A Synthetase (EC 6.2.1.1), encoded by ECOLC_RS21285 or WP_000078239.1.
- S-Acetyldihydrolipoamide + Coenzyme A <-> Acetyl-CoA + dihydrolipoamide in the cytosol. pyruvate dehydrogenase (dihydrolipoamide) reversible (EC 2.3.1.12), encoded by ECOLC_RS19030.
- dihydrolipoamide + Nicotinamide adenine dinucleotide -> proton + lipoamide + Nicotinamide adenine dinucleotide - reduced in the cytosol. pyruvate dehydrogenase (dihydrolipoamide dehydrogenase) (EC 1.8.1.4), encoded by ECOLC_RS19025 or ECOLC_RS19025 or ECOLC_RS17825.
- D-Glyceraldehyde + Water + Nicotinamide adenine dinucleotide -> D-glycerate + 2 proton + Nicotinamide adenine dinucleotide - reduced in the cytosol. aldehyde dehydrogenase D glyceraldehyde NAD, encoded by WP_000138627.1 or WP_000115916.1 or WP_001075671.1 or WP_000183978.1 or WP_000153502.1.
- 6-Phospho-beta-D-glucosyl-(1,4)-D-glucose + Water -> D-Glucose 6-phosphate + D-glucose in the cytosol. 6-phospho-beta-glucosidase (EC 3.2.1.86), encoded by (WP_001336277.1 or ECOLC_RS23075 or WP_000110364.1 or WP_000078747.1 or ECOLC_RS04300) or (WP_001336277.1 or ECOLC_RS23075 or WP_000110364.1 or WP_000078747.1 or ECOLC_RS04300).
- beta D-glucose <-> D-glucose in the cytosol. aldose 1-epimerase (glucose), reversible (EC 5.1.3.3), encoded by (ECOLC_RS22275 or ECOLC_RS15575) or ECOLC_RS15560.
- ATP + D-glucose -> ADP + D-Glucose 6-phosphate + proton in the cytosol. Hexokinase (D-Glucose:ATP) (EC 2.7.1.1, 2.7.1.2), encoded by ECOLC_RS06895 or WP_000170346.1.
- D-Glycerate 2-phosphate <-> Water + Phosphoenolpyruvate in the cytosol. Enolase (EC 4.2.1.11), encoded by 481805.6.987_3.peg.
- ADP + proton + Phosphoenolpyruvate -> ATP + Pyruvate in the cytosol. Pyruvate Kinase (EC 2.7.1.40), encoded by 481805.6.1910_36.peg or 481805.6.2103_36.peg.
- L-lactate + Nicotinamide adenine dinucleotide <-> proton + Nicotinamide adenine dinucleotide - reduced + Pyruvate in the cytosol. L-Lactate Dehydrogenase (EC 1.1.1.27), encoded by ECOLC_RS00545 or ECOLC_RS00545.
- ATP + Water + Pyruvate -> AMP + 2 proton + Phosphoenolpyruvate + hydrogenphosphate in the cytosol. phosphoenolpyruvate synthase (EC 2.7.9.2), encoded by ECOLC_RS10370 or WP_000069375.1.
- ATP + D-Fructose 1-phosphate -> ADP + D-Fructose 1,6-bisphosphate + proton in the cytosol. fructose-1-phosphate kinase (EC 2.7.1.56), encoded by ((ECOLC_RS07925 or WP_000091263.1) and unknown gene) or (WP_000053415.1 or ECOLC_RS15570).
- D-Glucose 1-phosphate + Water -> D-glucose + hydrogenphosphate in the cytosol. Glucose-1-phosphatase, irreversible, encoded by ECOLC_RS13935.
- ATP + D-Glucose 1-phosphate + proton -> ADP alpha-D-glucoside(2-) + Diphosphate in the cytosol. glucose-1-phosphate adenylyltransferase (EC 2.7.7.27), encoded by (WP_000253975.1 or ECOLC_RS01510) and unknown gene.
- ATP + beta D-glucose -> ADP + beta-D-glucose 6-phosphate + proton in the cytosol. ATPD-glucose 6-phosphotransferase (EC 2.7.1.1), encoded by ECOLC_RS06895 or WP_000170346.1.
- 3-Phospho-D-erythronate <-> Water + Phosphoenol-4-deoxy-3-tetrulosonate in the cytosol. 3-Phospho-D-erythronate hydro-lyase, encoded by WP_001255628.1 or ECOLC_RS07440.
- ATP + D-Tagatose 6-phosphate -> ADP + proton + D-Tagatose 1,6-biphosphate in the cytosol. Phosphofructokinase (EC 2.7.1.11), encoded by ((ECOLC_RS07925 or WP_000091263.1) and unknown gene) or ECOLC_RS22100 or (ECOLC_RS15570 or WP_000053415.1).

Genes: WP_001336277.1, ECOLC_RS23075, WP_000110364.1, WP_000078747.1, ECOLC_RS04300, ECOLC_RS05310, ECOLC_RS21285, WP_000078239.1, ECOLC_RS14125, ECOLC_RS12365, WP_000775794.1, ECOLC_RS00645, WP_000645192.1, ECOLC_RS22290, WP_000855625.1, WP_001058802.1, ECOLC_RS12785, ECOLC_RS20165, ECOLC_RS11670, ECOLC_RS17715, WP_000153502.1, WP_000183978.1, WP_000115916.1, WP_001075671.1, WP_000138627.1, ECOLC_RS08520, 481805.6.987_3.peg, 481805.6.1656_4.peg, 481805.6.832_5.peg, 481805.6.4043_8.peg, 481805.6.4385_10.peg, 481805.6.827_10.peg, ECOLC_RS07925, WP_000091263.1, WP_000053415.1, ECOLC_RS15570, ECOLC_RS13935, ECOLC_RS21530, WP_000789986.1, ECOLC_RS22275, ECOLC_RS15575, ECOLC_RS15560, 481805.6.2396_11.peg, WP_000253975.1, ECOLC_RS01510, ECOLC_RS06895, WP_000170346.1, ECOLC_RS00545, ECOLC_RS19030, ECOLC_RS19025, ECOLC_RS17825, WP_001255628.1, ECOLC_RS07440, 481805.6.2054_23.peg, 481805.6.4395_22.peg, ECOLC_RS22100, 481805.6.4290_27.peg, 481805.6.831_30.peg, 481805.6.102_34.peg, 481805.6.3103_33.peg, 481805.6.3915_33.peg, ECOLC_RS15950, WP_001297249.1, ECOLC_RS10370, WP_000069375.1, 481805.6.1910_36.peg, 481805.6.2103_36.peg, 481805.6.4391_45.peg